One subsystem of Path2Models BMID000000140378, a genome-scale metabolic model of Rhizobium leguminosarum bv. trifolii (strain WSM2304): 4 reactions and 5 genes.
The model assigns no subsystems; reactions are grouped by the KEGG pathway of their KEGG reaction, so a group may be only a fragment of its pathway. Arrows are two-way because the pipeline did not curate directions.

reaction | equation | compartment | EC | gene rule | PMID
Digalactosylceramide galactohydrolase | H2O + lactosyl-N-acylsphingosine <=> D-galactosyl-N-acylsphingosine + D-galactopyranose | intracellular | 3.2.1.22 | Rleg2_4755 or Rleg2_5903 or Rleg2_5908 | -
Sulfatide sulfohydrolase | 2 H(+) + D-galactosyl-N-acylsphingosine + sulfate <=> galactosylceramide sulfate + H2O | intracellular | 3.1.6.1, 3.1.6.8 | Rleg2_5118 | -
R06099 | H2O + lactosyl-N-acylsphingosine <=> beta-D-glucosyl-(1<->1)-ceramide + D-galactopyranose | intracellular | 3.2.1.23 | Rleg2_3487 | -
UDP-galactose:beta-D-glucosyl-(1<->1)-ceramide beta-1,4-galactosyltransferase | H(+) + UDP + lactosyl-N-acylsphingosine <=> beta-D-glucosyl-(1<->1)-ceramide + UDP-alpha-D-galactose | intracellular | 2.4.1.274, 2.4.1.275 | Rleg2_3487 | -

Subsystem: Sphingolipid metabolism